Lactobacillus acidophilus DSM 20079 = JCM 1132 = NBRC 13951 (Tjmoutinho/Lactobacillus): Pentose phosphate pathway
Organism: Lactobacillus acidophilus DSM 20079 = JCM 1132 = NBRC 13951 = CIP 76.13
16 reactions and 17 genes.
The model file names no subsystems; reactions are grouped by the subsystem or pathway that their identifiers have in BiGG, VMH, KEGG or MetaCyc, so a group may be only a fragment of its pathway.

1. beta-D-Glucose:NAD+ 1-oxoreductase, EC 1.1.1.118, 1.1.1.47
   NAD + beta-D-Glucose <=> NADH + H+ + Gluconolactone  (cytosol)
   Genes: 1423717_._3_._peg_._814 or 1423717_._3_._peg_._814

2. beta-D-Glucose:NADP+ 1-oxoreductase, EC 1.1.1.119, 1.1.1.47
   NADP + beta-D-Glucose <=> NADPH + H+ + Gluconolactone  (cytosol)
   Genes: 1423717_._3_._peg_._814 or 1423717_._3_._peg_._814

3. ATP:D-ribose 5-phosphotransferase, EC 2.7.1.15
   ATP + D-Ribose <=> ADP + H+ + ribose-5-phosphate  (cytosol)
   Genes: 1423717_._3_._peg_._1510 or 1423717_._3_._peg_._703

4. ATP:D-ribose-5-phosphate diphosphotransferase, EC 2.7.6.1
   ATP + ribose-5-phosphate <=> AMP + H+ + PRPP  (cytosol)
   Genes: 1423717_._3_._peg_._1175 or 1423717_._3_._peg_._608

5. Sedoheptulose-7-phosphate:D-glyceraldehyde-3-phosphate glycolaldehyde transferase, EC 2.2.1.1
   Glyceraldehyde3-phosphate + Sedoheptulose7-phosphate <=> ribose-5-phosphate + D-Xylulose5-phosphate  (cytosol)
   Genes: 1423717_._3_._peg_._1851 or 1423717_._3_._peg_._1852

6. D-Ribose 1,5-phosphomutase, EC 5.4.2.2, 5.4.2.7
   Ribose 1-phosphate <=> ribose-5-phosphate  (cytosol)
   Genes: 1423717_._3_._peg_._1936

7. D-Ribulose-5-phosphate 3-epimerase, EC 5.1.3.1
   D-Ribulose5-phosphate <=> D-Xylulose5-phosphate  (cytosol)
   Genes: 1423717_._3_._peg_._1368

8. D-Xylulose 5-phosphate D-glyceraldehyde-3-phosphate-lyase (adding phosphate; acetyl-phosphate-forming), EC 4.1.2.22, 4.1.2.9
   Phosphate + D-Xylulose5-phosphate => H2O + Glyceraldehyde3-phosphate + Acetylphosphate  (cytosol)
   Genes: 1423717_._3_._peg_._1524

9. 2-deoxy-D-ribose-5-phosphate acetaldehyde-lyase (D-glyceraldehyde-3-phosphate-forming), EC 4.1.2.4
   deoxyribose-5-phosphate <=> Acetaldehyde + Glyceraldehyde3-phosphate  (cytosol)
   Genes: 1423717_._3_._peg_._554

10. ATP:2-dehydro-3-deoxy-D-gluconate 6-phosphotransferase, EC 2.7.1.178, 2.7.1.45
   ATP + 2-keto-3-deoxygluconate <=> ADP + H+ + 2-Keto-3-deoxy-6-phosphogluconate  (cytosol)
   Genes: 1423717_._3_._peg_._1925

11. ATP:(R)-glycerate 2-phosphotransferase, EC 2.7.1.-, 2.7.1.165, 2.7.1.31
   ATP + Glycerate <=> ADP + H+ + 2-Phospho-D-glycerate  (cytosol)
   Genes: 1423717_._3_._peg_._383

12. Deoxyribokinase, EC 2.7.1.15
   ADP + H+ + deoxyribose-5-phosphate <=> ATP + Thyminose  (cytosol)
   Genes: 1423717_._3_._peg_._1510 or 1423717_._3_._peg_._703

13. ATP:D-Gluconate 6-phosphotransferase, EC 2.7.1.12
   ATP + GLCN <=> ADP + H+ + 6-Phospho-D-gluconate  (cytosol)
   Genes: 1423717_._3_._peg_._1054 or 1423717_._3_._peg_._1054

14. 6-Phospho-D-gluconate:NADP+ 2-oxidoreductase (decarboxylating), EC 1.1.1.351, 1.1.1.44
   NADP + 6-Phospho-D-gluconate => NADPH + CO2 + D-Ribulose5-phosphate  (cytosol)
   Genes: 1423717_._3_._peg_._467

15. beta-D-Glucose-6-phosphate:NADP+ 1-oxoreductase, EC 1.1.1.49
   NADP + beta-D-Glucose 6-phosphate <=> NADPH + H+ + 6-phospho-D-glucono-1-5-lactone  (cytosol)
   Genes: 1423717_._3_._peg_._576

16. 6-Phospho-D-glucono-1,5-lactone lactonohydrolase, EC 3.1.1.31
   H2O + 6-phospho-D-glucono-1-5-lactone => H+ + 6-Phospho-D-gluconate  (cytosol)
   Genes: 1423717_._3_._peg_._34

Genes: 1423717_._3_._peg_._814, 1423717_._3_._peg_._1510, 1423717_._3_._peg_._703, 1423717_._3_._peg_._1925, 1423717_._3_._peg_._1368, 1423717_._3_._peg_._383, 1423717_._3_._peg_._34, 1423717_._3_._peg_._554, 1423717_._3_._peg_._1175, 1423717_._3_._peg_._608, 1423717_._3_._peg_._467, 1423717_._3_._peg_._1524, 1423717_._3_._peg_._1851, 1423717_._3_._peg_._1852, 1423717_._3_._peg_._1054, 1423717_._3_._peg_._576, 1423717_._3_._peg_._1936